Selenocompound metabolism in Helicobacter cetorum (strain ATCC BAA-429 / MIT 00-7128)
Subsystem of Path2Models BMID000000142295, a genome-scale metabolic model of Helicobacter cetorum (strain ATCC BAA-429 / MIT 00-7128). It holds 5 reactions and 5 genes.
The model assigns no subsystems; reactions are grouped by the KEGG pathway of their KEGG reaction, so a group may be only a fragment of its pathway. Arrows are two-way because the pipeline did not curate directions.

reaction | equation | compartment | EC | gene rule | PMID
MNXR15372_i: Hydrogen selenide:NADP+ oxidoreductase | 2 H(+) + 3 H2O + 3 NADP(+) + hydrogen selenide ⇌ 5 H(+) + selenous acid + 3 NADPH | intracellular | 1.8.1.2, 1.8.1.9 | HCW_03045 or HCW_06510 | -
MNXR4805_i: ATP:selenide, water phosphotransferase | H2O + ATP + hydrogen selenide ⇌ H(+) + selenophosphate + AMP + phosphate | intracellular | 2.7.9.3 | HCW_05825 | -
MNXR55909_i: selenophosphate:L-seryl-tRNASec selenium transferase | H(+) + phosphate + L-selenocysteinyl-tRNA(Sec) ⇌ selenophosphate + L-seryl-tRNA(Sec) | intracellular | 2.9.1.1 | HCW_01365 | -
MNXR59708_i: Selenomethionine:tRNAMet ligase (AMP-forming) | diphosphate(3-) + AMP + Sem-tRNA(Met) ⇌ L-selenomethionine + ATP + tRNA(Met) | intracellular | 6.1.1.10 | HCW_07540 | -
MNXR61128_i: methaneselenol:NADP+ oxidoreductase | 2 H2O + 2 NADP(+) + methylselenol ⇌ 2 H(+) + Methylselenic acid + 2 NADPH | intracellular | 1.8.1.9 | HCW_03045 or HCW_06510 | -